SRR9206149.asm1 (Gibbons-Lab/2021_microbiome_course_data): Nucleotides and nucleic acids
Organism: an organism or community that the file does not name
7 reactions and 3 genes.
The model file names no subsystems; reactions are grouped by the subsystem or pathway that their identifiers have in BiGG, VMH, KEGG or MetaCyc, so a group may be only a fragment of its pathway.

- 3 AMP + H2O <=> Adenosine + Phosphate in the cytosol. 3  nucleotidase  3  AMP (EC 3.1.3.6), encoded by k141_61_38.
- 3 UMP + H2O <=> Phosphate + Uridine in the cytosol. 3  nucleotidase  3  UMP (EC 3.1.3.6), encoded by k141_61_38.
- 3 CMP + H2O <=> Cytidine + Phosphate in the cytosol. 3  nucleotidase  3  cMP (EC 3.1.3.6), encoded by k141_61_38.
- Guanosine 3 phosphate + H2O <=> Guanosine + Phosphate in the cytosol. 3  nucleotidase  guanosine 3  phosphate (EC 3.1.3.6), encoded by k141_61_38.
- ATP + Deoxycytidine => ADP + DCMP + H+ in the cytosol. Deoxycytidine kinase (EC 2.7.1.145, 2.7.1.213, 2.7.1.74), encoded by k141_112_80.
- ATP + N2-Formyl-N1-(5-phospho-D-ribosyl)glycinamide + L-Glutamine + H2O => ADP + 2-(Formamido)-N1-(5-phospho-D-ribosyl)acetamidine + L-Glutamate + 2 H+ + Phosphate in the cytosol. Phosphoribosylformylglycinamidine synthase (EC 6.3.5.3), encoded by k141_138_13.
- 2 H2O + O2 + Urate => Allantoin + CO2 + Hydrogen peroxide in the cytosol. Uricase (EC 1.7.3.3), no gene assigned.

Genes: k141_61_38, k141_112_80, k141_138_13